One subsystem of Lactobacillus rhamnosus strain RI-004 (Tjmoutinho/Lactobacillus), a genome-scale metabolic model of Lacticaseibacillus rhamnosus: 15 reactions and 15 genes.
The model file names no subsystems; reactions are grouped by the subsystem or pathway that their identifiers have in BiGG, VMH, KEGG or MetaCyc, so a group may be only a fragment of its pathway.

- 2-Oxoglutarate + L-histidinol-phosphate ⇌ L-Glutamate + imidazole acetol-phosphate in the cytosol. 5-Amino-2-oxopentanoate:2-oxoglutarate aminotransferase (EC 2.6.1.9), encoded by 47715_._244_._peg_._2611 or 47715_._244_._peg_._2622.
- H2O + N-Formyl-L-glutamate ⇌ L-Glutamate + Formate in the cytosol. N-Formyl-L-glutamate amidohydrolase (EC 3.5.1.68), encoded by 47715_._244_._peg_._2362.
- L-Glutamate + Formamide → H2O + N-Formimino-L-glutamate in the cytosol. N-Formimino-L-glutamate formiminohydrolase (EC 3.5.3.8), encoded by 47715_._244_._peg_._1228.
- L-Glutamate + 5-Formiminotetrahydrofolate ⇌ Tetrahydrofolate + N-Formimino-L-glutamate in the cytosol. 5-Formiminotetrahydrofolate:L-glutamate N-formiminotransferase (EC 2.1.2.5), encoded by 47715_._244_._peg_._2934.
- H2O + N-Formyl-L-aspartate ⇌ L-Aspartate + Formate in the cytosol. N-Formyl-L-aspartate amidohydrolase (EC 3.5.1.15, 3.5.1.8), encoded by 47715_._244_._peg_._452.
- ATP + PRPP → PPi + H+ + Phosphoribosyl-ATP in the cytosol. 1-(5-phospho-D-ribosyl)-ATP:diphosphate phospho-alpha-D-ribosyl-transferase (EC 2.4.2.17), encoded by 47715_._244_._peg_._2621.
- H2O + Phosphoribosyl-ATP → PPi + 2 H+ + Phosphoribosyl-AMP in the cytosol. Phosphoribosyl-ATP pyrophosphohydrolase (EC 3.6.1.31), encoded by (47715_._244_._peg_._2612 or 47715_._244_._peg_._2613) and 47715_._244_._peg_._2613.
- H2O + Phosphoribosyl-AMP ⇌ phosphoribosylformiminoaicar-phosphate in the cytosol. 1-(5-phospho-D-ribosyl)-AMP 1,6-hydrolase (EC 3.5.4.19), encoded by (47715_._244_._peg_._2612 or 47715_._244_._peg_._2613) and 47715_._244_._peg_._2613.
- H+ + phosphoribosylformiminoaicar-phosphate ⇌ phosphoribulosylformimino-AICAR-phosphate in the cytosol. N-(5'-Phospho-D-ribosylformimino)-5-amino-1- (5''-phospho-D-ribosyl)-4-imidazolecarboxamide ketol-isomerase (EC 5.3.1.16), encoded by 47715_._244_._peg_._2615.
- L-Glutamine + phosphoribulosylformimino-AICAR-phosphate → L-Glutamate + 2 H+ + D-erythro-imidazol-glycerol-phosphate + AICAR in the cytosol. Imidazole-glycerol-3-phosphate synthase (EC 2.4.2.-, 4.1.3.-, 4.3.2.10), encoded by 47715_._244_._peg_._2614.
- D-erythro-imidazol-glycerol-phosphate → H2O + imidazole acetol-phosphate in the cytosol. D-erythro-1-(Imidazol-4-yl)glycerol 3-phosphate hydro-lyase (EC 4.2.1.19), encoded by 47715_._244_._peg_._2617.
- H2O + L-histidinol-phosphate → Phosphate + L-Histidinol in the cytosol. L-Histidinol-phosphate phosphohydrolase (EC 3.1.3.15), encoded by 47715_._244_._peg_._2087.
- NAD + L-Histidinol ⇌ NADH + H+ + L-Histidinal in the cytosol. L-Histidinol:NAD+ oxidoreductase (EC 1.1.1.23), encoded by 47715_._244_._peg_._2619 or 47715_._244_._peg_._2619.
- H2O + NAD + L-Histidinal → NADH + 2 H+ + L-Histidine in the cytosol. L-Histidinal:NAD+ oxidoreductase (EC 1.1.1.23), encoded by 47715_._244_._peg_._2619 or 47715_._244_._peg_._2619.
- H2O + Anserine ⇌ beta-Alanine + 1-Methylhistidine in the cytosol. beta-Alanyl-N(pai)-methyl-L-histidine hydrolase (EC 3.4.13.20, 3.4.13.5), encoded by 47715_._244_._peg_._1594.

Genes: 47715_._244_._peg_._2611, 47715_._244_._peg_._2622, 47715_._244_._peg_._2621, 47715_._244_._peg_._2087, 47715_._244_._peg_._2619, 47715_._244_._peg_._2362, 47715_._244_._peg_._2612, 47715_._244_._peg_._2613, 47715_._244_._peg_._1594, 47715_._244_._peg_._2615, 47715_._244_._peg_._452, 47715_._244_._peg_._2614, 47715_._244_._peg_._1228, 47715_._244_._peg_._2617, 47715_._244_._peg_._2934

Subsystem: Histidine metabolism